Lactobacillus plantarum strain LZ95 (Tjmoutinho/Lactobacillus): Pantothenate and CoA biosynthesis
Organism: Lactiplantibacillus plantarum
11 reactions and 7 genes.
The model file names no subsystems; reactions are grouped by the subsystem or pathway that their identifiers have in BiGG, VMH, KEGG or MetaCyc, so a group may be only a fragment of its pathway.

- ATP + PAN <-> ADP + H+ + 4-phosphopantothenate in the cytosol. ATP:pantothenate 4'-phosphotransferase (EC 2.7.1.33), encoded by 1590_._175_._peg_._2587 or 1590_._175_._peg_._2587.
- CTP + L-Cysteine + 4-phosphopantothenate -> PPi + CMP + 2 H+ + (R)-4'-Phosphopantothenoyl-L-cysteine in the cytosol. (R)-4'-Phosphopantothenate:L-cysteine ligase (EC 6.3.2.5), encoded by 1590_._175_._peg_._1996.
- ATP + N-Pantothenoylcysteine <-> ADP + H+ + (R)-4'-Phosphopantothenoyl-L-cysteine in the cytosol. ATP:pantothenate 4'-phosphotransferase (EC 2.7.1.33), encoded by 1590_._175_._peg_._2587.
- H+ + (R)-4'-Phosphopantothenoyl-L-cysteine -> CO2 + Phosphopantetheine in the cytosol. N-[(R)-4'-Phosphopantothenoyl]-L-cysteine carboxy-lyase (EC 4.1.1.36), encoded by 1590_._175_._peg_._1996 and 1590_._175_._peg_._1996.
- ATP + Phosphopantetheine <-> PPi + Dephospho-CoA in the cytosol. ATP:pantetheine-4'-phosphate adenylyltransferase (EC 2.7.7.3), encoded by 1590_._175_._peg_._1549.
- ATP + Dephospho-CoA -> ADP + CoA + H+ in the cytosol. ATP:dephospho-CoA 3'-phosphotransferase (EC 2.7.1.24), encoded by 1590_._175_._peg_._2088.
- ATP + Pantetheine <-> ADP + H+ + Phosphopantetheine in the cytosol. ATP:pantothenate 4'-phosphotransferase (EC 2.7.1.33, 2.7.1.34), encoded by 1590_._175_._peg_._2587.
- ATP + L-Cysteine + 4-phosphopantothenate -> PPi + AMP + 2 H+ + (R)-4'-Phosphopantothenoyl-L-cysteine in the cytosol. (R)-4'-Phosphopantothenate:L-cysteine ligase (EC 6.3.2.5, 6.3.2.51), encoded by 1590_._175_._peg_._1996.
- NADP + Pantoate <-> NADPH + H+ + 2-Dehydropantoate in the cytosol. (R)-Pantoate:NADP+ 2-oxidoreductase (EC 1.1.1.169), encoded by (1590_._175_._peg_._1140 or 1590_._175_._peg_._932) or (1590_._175_._peg_._1140 or 1590_._175_._peg_._932).
- H2O + 3-Methyl-2-oxobutanoate + 5-10-Methylenetetrahydrofolate <-> Tetrahydrofolate + 2-Dehydropantoate in the cytosol. 5,10-Methylenetetrahydrofolate:3-methyl-2-oxobutanoate hydroxymethyltransferase (EC 2.1.2.11), encoded by 1590_._175_._peg_._993.
- CoA + apo-ACP -> Adenosine 3-5-bisphosphate + ACP in the cytosol. CoA:apo-[acyl-carrier-protein] pantetheinephosphotransferase (EC 2.7.8.-, 2.7.8.7), no gene assigned.

Genes: 1590_._175_._peg_._1996, 1590_._175_._peg_._2088, 1590_._175_._peg_._1549, 1590_._175_._peg_._2587, 1590_._175_._peg_._1140, 1590_._175_._peg_._932, 1590_._175_._peg_._993